One subsystem of 28135.5 (emmamglass/ProbioticsAndWomensHealth), a genome-scale metabolic model of Segatella oris: 5 reactions and 8 genes.
The model file names no subsystems; reactions are grouped by the subsystem or pathway that their identifiers have in BiGG, VMH, KEGG or MetaCyc, so a group may be only a fragment of its pathway.
The model names genes by KEGG entries, such as poc:NCTC13071_01920. These are probably homologs, not this organism's own genes.

1. Hexokinase, EC 2.7.1.1, 2.7.1.2
   ATP + D-Glucose ⇌ ADP + H+ + D-glucose-6-phosphate  (cytosol)
   Genes: poc:NCTC13071_01920 or myl:C3E77_01360

2. Dttp:Alpha-D-Glucose-1-Phosphate Thymidylyltransferase, EC 2.7.7.24
   Glucose-1-phosphate + TTP ⇌ PPi + dTDPglucose  (cytosol)
   Genes: poc:NCTC13071_01906 or xyl:ET495_09035

3. Dtdp-Glucose 4,6-Dehydratase, EC 4.2.1.46
   dTDPglucose → dTDP-4-oxo-6-deoxy-D-glucose + H2O  (cytosol)
   Genes: poc:NCTC13071_02192

4. dTDP-4-dehydro-6-deoxy-D-glucose 3,5-epimerase, EC 5.1.3.13
   dTDP-4-oxo-6-deoxy-D-glucose ⇌ dTDP-4-oxo-L-rhamnose  (cytosol)
   Genes: poc:NCTC13071_01394 or lib:E4T55_12895

5. Dtdp-4-Dehydrorhamnose Reductase, EC 1.1.1.133
   dTDP-4-oxo-L-rhamnose + NADPH + H+ ⇌ dTDP-rhamnose + NADP  (cytosol)
   Genes: poc:NCTC13071_01917

Genes: poc:NCTC13071_02192, poc:NCTC13071_01917, poc:NCTC13071_01920, myl:C3E77_01360, poc:NCTC13071_01394, lib:E4T55_12895, poc:NCTC13071_01906, xyl:ET495_09035

Subsystem: Streptomycin biosynthesis